A KEGG organism pathway
Organism: Mycobacterium tuberculosis Haarlem/NITR202 (Prokaryotes > Bacteria > Actinomycetota > Mycobacterium)
The steps and any description are KEGG's general ones. This genome's genes are matched to them by orthology.

Reactions
Benzoyl phosphate => Benzoate. Benzoyl phosphate + H2O <=> Benzoate + Orthophosphate (R01421, EC 3.6.1.7). Catalysed by acylphosphatase: I917_20395.
Hydroxylaminobenzene => 2-Aminophenol. 2-Aminophenol <=> Hydroxylaminobenzene (R05383, EC 5.4.4.1). Catalysed by (hydroxyamino)benzene mutase: I917_21620.
Crotonoyl-CoA => (S)-3-Hydroxybutanoyl-CoA. (S)-3-Hydroxybutanoyl-CoA <=> Crotonoyl-CoA + H2O (R03026, EC 4.2.1.17). Catalysed by enoyl-CoA hydratase: I917_10450, I917_17560, I917_21335.
Thiobenzamide => Thiobenzamide S-oxide. Thiobenzamide + Oxygen + NADPH + H+ <=> Thiobenzamide S-oxide + NADP+ + H2O (R07836, EC 1.14.13.-). Catalysed by monooxygenase: I917_27070.
Thiobenzamide S-oxide => Thiobenzamide S,S-dioxide. Thiobenzamide S-oxide + NADPH + H+ + Oxygen <=> Thiobenzamide S,S-dioxide + NADP+ + H2O (R07837, EC 1.14.13.-). Catalysed by monooxygenase: I917_27070.
Benzamide => Benzoate. Benzamide + H2O <=> Benzoate + Ammonia (R05590, EC 3.5.1.4). Catalysed by amidase: I917_16615, I917_20160, I917_22315, I917_23730.

Name of this pathway: Aminobenzoate degradation - Mycobacterium tuberculosis Haarlem/NITR202
KEGG pathway mtuh00627
Class: Metabolism > Xenobiotics biodegradation and metabolism
